Glycine and Serine Metabolism in an organism or community that the file does not name
Subsystem of SRR9205822.asm1 (Gibbons-Lab/2021_microbiome_course_data), a genome-scale metabolic model of an organism or community that the file does not name. It holds 13 reactions and 17 genes.
The model file names no subsystems; reactions are grouped by the subsystem or pathway that their identifiers have in BiGG, VMH, KEGG or MetaCyc, so a group may be only a fragment of its pathway.

- 4-Hydroxy-L-threonine <=> Glycolaldehyde + Glycine in the cytosol. 4-hydroxy-L-threonine aldolase, no gene assigned.
- L-Serine + 5,6,7,8-Tetrahydrofolate <=> Glycine + H2O + 5,10-Methylenetetrahydrofolate in the cytosol. Glycine hydroxymethyltransferase, reversible (EC 2.1.2.1), encoded by k141_11_126 or k141_92_106.
- Acetyl-CoA + Glycine <=> L-2-Amino-3-oxobutanoate + CoA in the cytosol. Glycine C-acetyltransferase (EC 2.3.1.29, 2.3.1.37), encoded by k141_32_137 or k141_9_2.
- (S)-2-Hydroxyglutarate + NAD+ <=> 2-Oxoglutarate + H+ + NADH in the cytosol. (S)-alpha-hydroxyglutarate dehydrogenase (EC 1.1.1.272, 1.1.1.399), encoded by k141_46_20.
- NADP+ + D-Serine <=> 2-Aminomalonate semialdehyde + H+ + NADPH in the cytosol. D-serine dehydrogenase, encoded by k141_71_222.
- NADP+ + L-Serine <=> 2-Aminomalonate semialdehyde + H+ + NADPH in the cytosol. L-serine dehydrogenase (EC 1.1.1.276), encoded by k141_71_222.
- L-Aspartate 4-semialdehyde + H+ + NADH => L-Homoserine + NAD+ in the cytosol. Homoserine dehydrogenase  NADH   irreversible (EC 1.1.1.3), encoded by k141_95_172.
- 3-Phospho-D-glycerate + NAD+ => 3-Phosphohydroxypyruvate + H+ + NADH in the cytosol. Phosphoglycerate dehydrogenase (EC 1.1.1.95), encoded by k141_46_20 or k141_71_39 or k141_91_13 or k141_93_20.
- 3-Phosphohydroxypyruvate + L-Glutamate => 2-Oxoglutarate + O-Phospho-L-serine in the cytosol. Phosphoserine transaminase (EC 2.6.1.52), encoded by k141_63_162 or k141_91_14.
- H2O + O-Phospho-L-serine => Phosphate + L-Serine in the cytosol. Phosphoserine phosphatase (L-serine) (EC 3.1.3.3), encoded by k141_11_35.
- L-Serine => Ammonium + Pyruvate in the cytosol. L-serine deaminase (EC 4.3.1.15, 4.3.1.17, 4.3.1.19), encoded by k141_10_54.
- D-Serine => Ammonium + Pyruvate in the cytosol. D-serine deaminase (EC 4.3.1.18), encoded by k141_10_54.
- NAD+ + L-Threonine => L-2-Amino-3-oxobutanoate + H+ + NADH in the cytosol. L-threonine dehydrogenase (EC 1.1.1.103), encoded by k141_10_61 or k141_21_15 or k141_32_136.

Genes: k141_46_20, k141_71_222, k141_11_126, k141_92_106, k141_32_137, k141_9_2, k141_95_172, k141_71_39, k141_91_13, k141_93_20, k141_63_162, k141_91_14, k141_11_35, k141_10_54, k141_10_61, k141_21_15, k141_32_136